AGORA2 Escherichia coli UMNF18: Nitrogen metabolism
Organism: Escherichia coli UMNF18
6 reactions and 3 genes.

reaction | equation | compartment | EC | gene rule | PMID
carbamate hydro-lyase | Cyanate + H2O → Carbamate | cytosol | 4.2.1.104 | UMNF18_RS24500 | -
carbamate hydro-lyase | Carbamate + 2 H+ ⇌ CO2 + Ammonium | cytosol | 4.2.1.104 | UMNF18_RS24500 | -
Cyanate C-N-lyase | Cyanate + H+ + Bicarbonate ⇌ Carbamate + CO2 | cytosol | - | UMNF18_RS24500 | -
nitric oxide dioxygenase | NADH + 2 Nitric oxide + 2 O2 → H+ + NAD+ + 2 Nitrate | cytosol | 1.14.12.17 | 1050617.5.3247_88.peg | -
nitric oxide dioxygenase | NADPH + 2 Nitric oxide + 2 O2 → H+ + NADP+ + 2 Nitrate | cytosol | 1.14.12.17 | 1050617.5.3247_88.peg | -
Ureidoglycolate hydrolase | H2O + 2 H+ + (-)-Ureidoglycolate → CO2 + glyoxylate + 2 Ammonium | cytosol | 3.5.3.19 | UMNF18_RS23720 | -